A KEGG organism pathway
Organism: Mus musculus (house mouse) (Eukaryotes > Animals > Mammals > Rodents)

## Reaction sequence 1
1) ADP => dADP. dADP + Thioredoxin disulfide + H2O <=> Thioredoxin + ADP (R02017, EC 1.17.4.1). Catalysed by ribonucleoside-diphosphate reductase subunit M1: Rrm1 (20133); ribonucleoside-diphosphate reductase subunit M2: Rrm2 (20135), Rrm2b (382985).
2) dADP <=> dATP. ATP + dADP <=> ADP + dATP (R01137, EC 2.7.4.6). Catalysed by nucleoside-diphosphate kinase: Nme7 (171567), Nme1 (18102), Nme2 (18103), Nme6 (54369), Nme4 (56520), Nme3 (79059); adenylate/nucleoside-diphosphate kinase: Ak9 (633979).
3) New starting compound: GDP => dGDP. dGDP + Thioredoxin disulfide + H2O <=> GDP + Thioredoxin (R02019, EC 1.17.4.1). Catalysed by ribonucleoside-diphosphate reductase subunit M1: Rrm1; ribonucleoside-diphosphate reductase subunit M2: Rrm2, Rrm2b.
4) dGDP <=> dGTP. ATP + dGDP <=> ADP + dGTP (R01857, EC 2.7.4.6). Catalysed by nucleoside-diphosphate kinase: Nme7, Nme1, Nme2, Nme6, Nme4, Nme3; adenylate/nucleoside-diphosphate kinase: Ak9.
5) New starting compound: CDP => dCDP. dCDP + Thioredoxin disulfide + H2O <=> Thioredoxin + CDP (R02024, EC 1.17.4.1). Catalysed by ribonucleoside-diphosphate reductase subunit M1: Rrm1; ribonucleoside-diphosphate reductase subunit M2: Rrm2, Rrm2b.
6) dCDP <=> dCTP. ATP + dCDP <=> ADP + dCTP (R02326, EC 2.7.4.6). Catalysed by nucleoside-diphosphate kinase: Nme7, Nme1, Nme2, Nme6, Nme4, Nme3; adenylate/nucleoside-diphosphate kinase: Ak9.
7) New starting compound: UDP <=> dUDP. dUDP + Thioredoxin disulfide + H2O <=> Thioredoxin + UDP (R02018, EC 1.17.4.1). Catalysed by ribonucleoside-diphosphate reductase subunit M1: Rrm1; ribonucleoside-diphosphate reductase subunit M2: Rrm2, Rrm2b.
8) dUDP <=> dUTP. ATP + dUDP <=> ADP + dUTP (R02331, EC 2.7.4.6). Catalysed by nucleoside-diphosphate kinase: Nme7, Nme1, Nme2, Nme6, Nme4, Nme3; adenylate/nucleoside-diphosphate kinase: Ak9.

## Reaction sequence 2
1) AMP => IMP. AMP + H2O <=> IMP + Ammonia (R00181, EC 3.5.4.6). Catalysed by AMP deaminase: Ampd2 (109674), Ampd3 (11717), Ampd1 (229665).
2) IMP => Inosine. IMP + H2O <=> Inosine + Orthophosphate (R01126, EC 3.1.3.5). Catalysed by 5'-nucleotidase: Nt5m (103850), Nt5c1a (230718), Nt5c (50773), Nt5el (66763), Nt5c1b (70881), Nt5c2 (76952); 5'-nucleotidase: Nt5e (23959).
3) From the substrate of step 1: AMP => Adenosine. AMP + H2O <=> Adenosine + Orthophosphate (R00183, EC 3.1.3.5). Catalysed by 5'-nucleotidase: Nt5m, Nt5c1a, Nt5c, Nt5el, Nt5c1b, Nt5c2; 5'-nucleotidase: Nt5e.
4) Adenosine => Inosine. Adenosine + H2O <=> Inosine + Ammonia (R01560, EC 3.5.4.4). Catalysed by adenosine deaminase: Ada (11486); purine-nucleoside/S-methyl-5'-thioadenosine phosphorylase / adenosine deaminase: Lacc1 (210808).
5) Inosine <=> Hypoxanthine. Inosine + Orthophosphate <=> Hypoxanthine + alpha-D-Ribose 1-phosphate (R01863, EC 2.4.2.1). Catalysed by purine-nucleoside phosphorylase: Pnp (18950), Pnp2 (667034); purine-nucleoside/S-methyl-5'-thioadenosine phosphorylase / adenosine deaminase: Lacc1.
6) Hypoxanthine => Xanthine. Hypoxanthine + NAD+ + H2O <=> Xanthine + NADH + H+ (R01768, EC 1.17.1.4). Catalysed by xanthine dehydrogenase/oxidase: Xdh (22436). Alternatively: Hypoxanthine + Oxygen + H2O <=> Xanthine + Hydrogen peroxide (R01769, EC 1.17.3.2). Catalysed by xanthine dehydrogenase/oxidase: Xdh.
7) Xanthine => Urate. Xanthine + NAD+ + H2O <=> Urate + NADH + H+ (R02103, EC 1.17.1.4). Catalysed by xanthine dehydrogenase/oxidase: Xdh. Alternatively: Xanthine + H2O + Oxygen <=> Urate + Hydrogen peroxide (R02107, EC 1.17.3.2). Catalysed by xanthine dehydrogenase/oxidase: Xdh.

## Reaction sequence 3
1) UDP <=> dUDP. Reaction R02018 (Rrm1, Rrm2, Rrm2b), as in step 7 of reaction sequence 1.
2) dUDP <=> dUTP. Reaction R02331 (Nme7, Nme1, Nme2, Nme6, Nme4, Nme3, Ak9), as in step 8 of reaction sequence 1.
3) dUTP => dUMP. dUTP + H2O <=> dUMP + Diphosphate (R02100, EC 3.6.1.23). Catalysed by dUTP diphosphatase: Dut (110074).
4) dUMP => dTMP. dUMP + 5,10-Methylenetetrahydrofolate <=> Dihydrofolate + dTMP (R02101, EC 2.1.1.45). Catalysed by thymidylate synthase: Tyms (22171).
5) dTMP => dTDP. ATP + dTMP <=> ADP + dTDP (R02094, EC 2.7.4.9). Catalysed by dTMP kinase: Dtymk (21915).
6) dTDP <=> dTTP. ATP + dTDP <=> ADP + dTTP (R02093, EC 2.7.4.6). Catalysed by nucleoside-diphosphate kinase: Nme7, Nme1, Nme2, Nme6, Nme4, Nme3; adenylate/nucleoside-diphosphate kinase: Ak9.

## Reaction sequence 4
1) IMP => N6-(1,2-Dicarboxyethyl)-AMP. GTP + IMP + L-Aspartate <=> GDP + Orthophosphate + N6-(1,2-Dicarboxyethyl)-AMP (R01135, EC 6.3.4.4). Catalysed by adenylosuccinate synthase: Adss1 (11565), Adss2 (11566).
2) N6-(1,2-Dicarboxyethyl)-AMP => AMP. N6-(1,2-Dicarboxyethyl)-AMP <=> Fumarate + AMP (R01083, EC 4.3.2.2). Catalysed by adenylosuccinate lyase: Adsl (11564).
3) AMP <=> ADP. ATP + AMP <=> 2 ADP (R00127, EC 2.7.4.3). Catalysed by adenylate kinase: Ak1 (11636), Ak2 (11637), Ak4 (11639), Ak5 (229949), Ak8 (68870), Ak7 (78801); adenylate kinase: Ak6 (102216272); adenylate/nucleoside-diphosphate kinase: Ak9. Alternatively: Nucleoside triphosphate + AMP <=> NDP + ADP (R00333, EC 2.7.4.10). Catalysed by nucleoside-triphosphate--adenylate kinase: Ak3 (56248).
4) ADP <=> ATP. ATP + NDP <=> ADP + Nucleoside triphosphate (R00331, EC 2.7.4.6). Catalysed by nucleoside-diphosphate kinase: Nme7, Nme1, Nme2, Nme6, Nme4, Nme3; adenylate/nucleoside-diphosphate kinase: Ak9.

## Reaction sequence 5
1) IMP => Xanthosine 5'-phosphate. IMP + NAD+ + H2O <=> Xanthosine 5'-phosphate + NADH + H+ (R01130, EC 1.1.1.205). Catalysed by IMP dehydrogenase: Impdh1 (23917), Impdh2 (23918).
2) Xanthosine 5'-phosphate => GMP. ATP + Xanthosine 5'-phosphate + Ammonia <=> AMP + Diphosphate + GMP (R01230, EC 6.3.5.2). Catalysed by GMP synthase (glutamine-hydrolysing): Gmps (229363). Alternatively: ATP + Xanthosine 5'-phosphate + L-Glutamine + H2O <=> AMP + Diphosphate + GMP + L-Glutamate (R01231, EC 6.3.5.2). Catalysed by GMP synthase (glutamine-hydrolysing): Gmps.
3) GMP <=> GDP. ATP + GMP <=> ADP + GDP (R00332, EC 2.7.4.8). Catalysed by guanylate kinase: Guk1 (14923).
4) GDP <=> GTP. ATP + GDP <=> ADP + GTP (R00330, EC 2.7.4.6). Catalysed by nucleoside-diphosphate kinase: Nme7, Nme1, Nme2, Nme6, Nme4, Nme3; adenylate/nucleoside-diphosphate kinase: Ak9.

## Reaction sequence 6
1) UMP <=> UDP. ATP + UMP <=> ADP + UDP (R00158, EC 2.7.4.14). Catalysed by UMP-CMP kinase: Cmpk1 (66588); UMP-CMP kinase 2, mitochondrial: Cmpk2 (22169).
2) UDP <=> UTP. ATP + UDP <=> ADP + UTP (R00156, EC 2.7.4.6). Catalysed by nucleoside-diphosphate kinase: Nme7, Nme1, Nme2, Nme6, Nme4, Nme3; adenylate/nucleoside-diphosphate kinase: Ak9.
3) UTP => CTP. ATP + UTP + Ammonia <=> ADP + Orthophosphate + CTP (R00571, EC 6.3.4.2). Catalysed by CTP synthase: Ctps1 (51797), Ctps2 (55936). Alternatively: ATP + UTP + L-Glutamine + H2O <=> ADP + Orthophosphate + CTP + L-Glutamate (R00573, EC 6.3.4.2). Catalysed by CTP synthase: Ctps1, Ctps2.
4) CTP <=> CDP. ATP + CDP <=> ADP + CTP (R00570, EC 2.7.4.6). Catalysed by nucleoside-diphosphate kinase: Nme7, Nme1, Nme2, Nme6, Nme4, Nme3; adenylate/nucleoside-diphosphate kinase: Ak9.

## Reaction sequence 7
1) GMP => Guanosine. GMP + H2O <=> Guanosine + Orthophosphate (R01227, EC 3.1.3.5). Catalysed by 5'-nucleotidase: Nt5m, Nt5c1a, Nt5c, Nt5el, Nt5c1b, Nt5c2; 5'-nucleotidase: Nt5e.
2) Guanosine <=> Guanine. Guanosine + Orthophosphate <=> Guanine + alpha-D-Ribose 1-phosphate (R02147, EC 2.4.2.1). Catalysed by purine-nucleoside phosphorylase: Pnp, Pnp2; purine-nucleoside/S-methyl-5'-thioadenosine phosphorylase / adenosine deaminase: Lacc1.
3) Guanine => Xanthine. Guanine + H2O <=> Xanthine + Ammonia (R01676, EC 3.5.4.3). Catalysed by guanine deaminase: Gda (14544).
4) Xanthine => Urate. Reaction R02103 (Xdh), as in step 7 of reaction sequence 2. Alternatively: Reaction R02107 (Xdh), as in step 7 of reaction sequence 2.

## Further reactions
- ADP => AMP. ADP + H2O <=> AMP + Orthophosphate (R00122, EC 3.6.1.5). Catalysed by apyrase: Entpd1 (12495), Entpd3 (215446), Entpd8 (72090).
- Adenine <=> AMP. AMP + Diphosphate <=> Adenine + 5-Phospho-alpha-D-ribose 1-diphosphate (R00190, EC 2.4.2.7). Catalysed by adenine phosphoribosyltransferase: Aprt (11821).
- Hypoxanthine => IMP. IMP + Diphosphate <=> Hypoxanthine + 5-Phospho-alpha-D-ribose 1-diphosphate (R01132, EC 2.4.2.8). Catalysed by hypoxanthine phosphoribosyltransferase: Hprt1 (15452).
- GDP => GMP. GDP + H2O <=> GMP + Orthophosphate (R00328, EC 3.6.1.5, 3.6.1.6). Catalysed by apyrase: Entpd1, Entpd3, Entpd8; ectonucleoside triphosphate diphosphohydrolase 5/6: Entpd6 (12497), Entpd5 (12499); soluble calcium-activated nucleotidase 1: Cant1 (76025); ectonucleoside triphosphate diphosphohydrolase 4: Entpd4b (100862375), Entpd4 (67464).
- GMP => IMP. IMP + Ammonia + NADP+ <=> GMP + NADPH + H+ (R01134, EC 1.7.1.7). Catalysed by GMP reductase: Gmpr2 (105446), Gmpr (66355).
- Deoxyguanosine => dGMP. ATP + Deoxyguanosine <=> ADP + dGMP (R01967, EC 2.7.1.113). Catalysed by deoxycitidine/deoxyadenosine/deoxyguanosine kinase: Dck (13178); deoxyguanosine kinase: Dguok (27369).
- dGMP => Deoxyguanosine. dGMP + H2O <=> Deoxyguanosine + Orthophosphate (R01968, EC 3.1.3.5, 3.1.3.89). Catalysed by 5'-nucleotidase: Nt5m, Nt5c1a, Nt5c, Nt5el, Nt5c1b, Nt5c2; 5'-deoxynucleotidase: Hddc2 (69692); 5'-nucleotidase: Nt5e.
- Deoxyguanosine <=> Guanine. Deoxyguanosine + Orthophosphate <=> Guanine + 2-Deoxy-D-ribose 1-phosphate (R01969, EC 2.4.2.1). Catalysed by purine-nucleoside phosphorylase: Pnp, Pnp2.
- Guanine => GMP. GMP + Diphosphate <=> Guanine + 5-Phospho-alpha-D-ribose 1-diphosphate (R01229, EC 2.4.2.8). Catalysed by hypoxanthine phosphoribosyltransferase: Hprt1.
- dGMP <=> dGDP. ATP + dGMP <=> ADP + dGDP (R02090, EC 2.7.4.8). Catalysed by guanylate kinase: Guk1.
- CDP => CMP. CDP + H2O <=> CMP + Orthophosphate (R00514, EC 3.6.1.5). Catalysed by apyrase: Entpd1, Entpd3, Entpd8.
- UMP => Uridine. UMP + H2O <=> Uridine + Orthophosphate (R00963, EC 3.1.3.5). Catalysed by 5'-nucleotidase: Nt5m, Nt5c1a, Nt5c, Nt5el, Nt5c1b, Nt5c2; 5'-nucleotidase: Nt5e.
- Uridine => UMP. ATP + Uridine <=> ADP + UMP (R00964, EC 2.7.1.48). Catalysed by uridine kinase: Uck1 (22245), Uckl1 (68556), Uck2 (80914).
- Uridine => UMP. GTP + Uridine <=> GDP + UMP (R00968, EC 2.7.1.48). Catalysed by uridine kinase: Uck1, Uckl1, Uck2.
- Uridine <=> Uracil. Uridine + Orthophosphate <=> Uracil + alpha-D-Ribose 1-phosphate (R01876, EC 2.4.2.3). Catalysed by uridine phosphorylase: Upp1 (22271), Upp2 (76654).
- CMP => Cytidine. CMP + H2O <=> Cytidine + Orthophosphate (R00511, EC 3.1.3.5, 3.1.3.91). Catalysed by 5'-nucleotidase: Nt5m, Nt5c1a, Nt5c, Nt5el, Nt5c1b, Nt5c2; 5'-nucleotidase: Nt5e; 7-methylguanosine nucleotidase: Nt5c3 (107569), Nt5c3b (68106).
- Cytidine => CMP. ATP + Cytidine <=> ADP + CMP (R00513, EC 2.7.1.48). Catalysed by uridine kinase: Uck1, Uckl1, Uck2.
- CMP <=> CDP. ATP + CMP <=> ADP + CDP (R00512, EC 2.7.4.14). Catalysed by UMP-CMP kinase: Cmpk1; UMP-CMP kinase 2, mitochondrial: Cmpk2.
- Cytidine => CMP. GTP + Cytidine <=> GDP + CMP (R00517, EC 2.7.1.48). Catalysed by uridine kinase: Uck1, Uckl1, Uck2.
- Cytidine => Uridine. Cytidine + H2O <=> Uridine + Ammonia (R01878, EC 3.5.4.5). Catalysed by cytidine deaminase: Cda (72269).
- dCTP => dCMP. dCTP + H2O <=> dCMP + Diphosphate (R01668, EC 3.6.1.12). Catalysed by dCTP diphosphatase: Dctpp1 (66422).
- dCMP => dUMP. dCMP + H2O <=> dUMP + Ammonia (R01663, EC 3.5.4.12). Catalysed by dCMP deaminase: Dctd (320685).
- dUMP => dUDP. ATP + dUMP <=> ADP + dUDP (R02098, EC 2.7.4.9). Catalysed by dTMP kinase: Dtymk.
- dUMP => Deoxyuridine. dUMP + H2O <=> Deoxyuridine + Orthophosphate (R02102, EC 3.1.3.5, 3.1.3.89). Catalysed by 5'-nucleotidase: Nt5m, Nt5c1a, Nt5c, Nt5el, Nt5c1b, Nt5c2; 5'-deoxynucleotidase: Hddc2; 5'-nucleotidase: Nt5e.
- Deoxyuridine => dUMP. ATP + Deoxyuridine <=> ADP + dUMP (R02099, EC 2.7.1.21). Catalysed by thymidine kinase: Tk1 (21877), Tk2 (57813).
- dCMP => Deoxycytidine. dCMP + H2O <=> Deoxycytidine + Orthophosphate (R01664, EC 3.1.3.5, 3.1.3.89). Catalysed by 5'-nucleotidase: Nt5m, Nt5c1a, Nt5c, Nt5el, Nt5c1b, Nt5c2; 5'-deoxynucleotidase: Hddc2; 5'-nucleotidase: Nt5e.
- Deoxycytidine => dCMP. ATP + Deoxycytidine <=> ADP + dCMP (R01666, EC 2.7.1.74). Catalysed by deoxycitidine/deoxyadenosine/deoxyguanosine kinase: Dck.
- dCMP <=> dCDP. ATP + dCMP <=> ADP + dCDP (R01665, EC 2.7.4.14). Catalysed by UMP-CMP kinase: Cmpk1; UMP-CMP kinase 2, mitochondrial: Cmpk2.
- Deoxycytidine => Deoxyuridine. Deoxycytidine + H2O <=> Deoxyuridine + Ammonia (R02485, EC 3.5.4.5). Catalysed by cytidine deaminase: Cda.
- dTMP => Thymidine. dTMP + H2O <=> Thymidine + Orthophosphate (R01569, EC 3.1.3.5, 3.1.3.89). Catalysed by 5'-nucleotidase: Nt5m, Nt5c1a, Nt5c, Nt5el, Nt5c1b, Nt5c2; 5'-deoxynucleotidase: Hddc2; 5'-nucleotidase: Nt5e.
- Thymidine => dTMP. ATP + Thymidine <=> ADP + dTMP (R01567, EC 2.7.1.21). Catalysed by thymidine kinase: Tk1, Tk2.
- Thymidine <=> Thymine. Thymidine + Orthophosphate <=> Thymine + 2-Deoxy-D-ribose 1-phosphate (R01570, EC 2.4.2.4). Catalysed by thymidine phosphorylase: Tymp (72962).
- dTDP => dTMP. dTDP + H2O <=> dTMP + Orthophosphate (R02092, EC 3.6.1.5). Catalysed by apyrase: Entpd1, Entpd3, Entpd8.
- dTTP => dTDP. dTTP + H2O <=> dTDP + Orthophosphate (R02095, EC 3.6.1.5). Catalysed by apyrase: Entpd1, Entpd3, Entpd8.
- dTTP => dTMP. dTTP + H2O <=> dTMP + Diphosphate (R11323, EC 3.6.1.9). Catalysed by ectonucleotide pyrophosphatase/phosphodiesterase family member 1/3: Enpp1 (18605), Enpp3 (209558).
- Adenosine <=> AMP. ATP + Adenosine <=> ADP + AMP (R00185, EC 2.7.1.20). Catalysed by adenosine kinase: Adk (11534).
- Adenosine <=> Adenine. Adenosine + Orthophosphate <=> Adenine + alpha-D-Ribose 1-phosphate (R01561, EC 2.4.2.1). Catalysed by purine-nucleoside phosphorylase: Pnp, Pnp2; purine-nucleoside/S-methyl-5'-thioadenosine phosphorylase / adenosine deaminase: Lacc1.
- Xanthine => Xanthosine 5'-phosphate. Xanthosine 5'-phosphate + Diphosphate <=> Xanthine + 5-Phospho-alpha-D-ribose 1-diphosphate (R02142, EC 2.4.2.8). Catalysed by hypoxanthine phosphoribosyltransferase: Hprt1.
- Xanthosine 5'-phosphate => Xanthosine. Xanthosine 5'-phosphate + H2O <=> Xanthosine + Orthophosphate (R02719, EC 3.1.3.5). Catalysed by 5'-nucleotidase: Nt5m, Nt5c1a, Nt5c, Nt5el, Nt5c1b, Nt5c2; 5'-nucleotidase: Nt5e.
- Xanthosine <=> Xanthine. Xanthosine + Orthophosphate <=> Xanthine + alpha-D-Ribose 1-phosphate (R02297, EC 2.4.2.1). Catalysed by purine-nucleoside phosphorylase: Pnp, Pnp2.
- ATP => ADP. ATP + H2O <=> ADP + Orthophosphate (R00086, EC 3.6.1.15, 3.6.1.5, 3.6.1.-). Catalysed by adenosinetriphosphatase: Entpd2 (12496); apyrase: Entpd1, Entpd3, Entpd8; nucleoside-triphosphatase: Ntpcr (66566).
- ATP => AMP. ATP + H2O <=> AMP + Diphosphate (R00087, EC 3.6.1.9). Catalysed by ectonucleotide pyrophosphatase/phosphodiesterase family member 1/3: Enpp1, Enpp3.
- GTP => GDP. GTP + H2O <=> GDP + Orthophosphate (R00335, EC 3.6.1.5). Catalysed by apyrase: Entpd1, Entpd3, Entpd8.
- GTP => GMP. GTP + H2O <=> GMP + Diphosphate (R00426, EC 3.6.1.9). Catalysed by ectonucleotide pyrophosphatase/phosphodiesterase family member 1/3: Enpp1, Enpp3.
- UTP => UDP. UTP + H2O <=> UDP + Orthophosphate (R00159, EC 3.6.1.5). Catalysed by apyrase: Entpd1, Entpd3, Entpd8.
- UTP => UMP. UTP + H2O <=> UMP + Diphosphate (R00662, EC 3.6.1.9). Catalysed by ectonucleotide pyrophosphatase/phosphodiesterase family member 1/3: Enpp1, Enpp3.
- CTP => CMP. CTP + H2O <=> CMP + Diphosphate (R00515, EC 3.6.1.9). Catalysed by ectonucleotide pyrophosphatase/phosphodiesterase family member 1/3: Enpp1, Enpp3.
- CTP => CDP. CTP + H2O <=> CDP + Orthophosphate (R00569, EC 3.6.1.5). Catalysed by apyrase: Entpd1, Entpd3, Entpd8.
- XTP => Xanthosine 5'-phosphate. XTP + H2O <=> Xanthosine 5'-phosphate + Diphosphate (R02720, EC 3.6.1.66). Catalysed by XTP/dITP diphosphohydrolase: Itpa (16434).
- dIDP <=> dITP. ATP + dIDP <=> ADP + dITP (R03530, EC 2.7.4.6). Catalysed by nucleoside-diphosphate kinase: Nme7, Nme1, Nme2, Nme6, Nme4, Nme3; adenylate/nucleoside-diphosphate kinase: Ak9.
- dITP => 2'-Deoxyinosine 5'-phosphate. dITP + H2O <=> 2'-Deoxyinosine 5'-phosphate + Diphosphate (R03531, EC 3.6.1.66). Catalysed by XTP/dITP diphosphohydrolase: Itpa.
- 2'-Deoxyinosine 5'-phosphate => Deoxyinosine. 2'-Deoxyinosine 5'-phosphate + H2O <=> Deoxyinosine + Orthophosphate (R12958, EC 3.1.3.5, 3.1.3.89). Catalysed by 5'-nucleotidase: Nt5m, Nt5c1a, Nt5c, Nt5el, Nt5c1b, Nt5c2; 5'-deoxynucleotidase: Hddc2; 5'-nucleotidase: Nt5e.
- Deoxyinosine <=> Hypoxanthine. Deoxyinosine + Orthophosphate <=> Hypoxanthine + 2-Deoxy-D-ribose 1-phosphate (R02748, EC 2.4.2.1). Catalysed by purine-nucleoside phosphorylase: Pnp, Pnp2.
- dIDP => 2'-Deoxyinosine 5'-phosphate. dIDP + H2O <=> 2'-Deoxyinosine 5'-phosphate + Orthophosphate (R10235, EC 3.6.1.64). Catalysed by U8 snoRNA-decapping enzyme: Nudt16l2 (73532), Nudt16 (75686).
- ITP => IDP. ITP + H2O <=> IDP + Orthophosphate (R00719, EC 3.6.1.5). Catalysed by apyrase: Entpd1, Entpd3, Entpd8.
- IDP <=> ITP. ATP + IDP <=> ADP + ITP (R00722, EC 2.7.4.6). Catalysed by nucleoside-diphosphate kinase: Nme7, Nme1, Nme2, Nme6, Nme4, Nme3; adenylate/nucleoside-diphosphate kinase: Ak9.
- IDP => IMP. IDP + H2O <=> IMP + Orthophosphate (R00961, EC 3.6.1.5, 3.6.1.6, 3.6.1.64). Catalysed by apyrase: Entpd1, Entpd3, Entpd8; ectonucleoside triphosphate diphosphohydrolase 5/6: Entpd6, Entpd5; soluble calcium-activated nucleotidase 1: Cant1; ectonucleoside triphosphate diphosphohydrolase 4: Entpd4b, Entpd4; U8 snoRNA-decapping enzyme: Nudt16l2, Nudt16.
- dAMP <=> dADP. ATP + dAMP <=> ADP + dADP (R01547, EC 2.7.4.3). Catalysed by adenylate kinase: Ak1, Ak2, Ak4, Ak5, Ak8, Ak7; adenylate kinase: Ak6; adenylate/nucleoside-diphosphate kinase: Ak9.
- dAMP => Deoxyadenosine. dAMP + H2O <=> Deoxyadenosine + Orthophosphate (R02088, EC 3.1.3.5, 3.1.3.89). Catalysed by 5'-nucleotidase: Nt5m, Nt5c1a, Nt5c, Nt5el, Nt5c1b, Nt5c2; 5'-deoxynucleotidase: Hddc2; 5'-nucleotidase: Nt5e.
- Deoxyadenosine => dAMP. ATP + Deoxyadenosine <=> ADP + dAMP (R02089, EC 2.7.1.76). Catalysed by deoxycitidine/deoxyadenosine/deoxyguanosine kinase: Dck.
- Deoxyadenosine => Deoxyinosine. Deoxyadenosine + H2O <=> Deoxyinosine + Ammonia (R02556, EC 3.5.4.4). Catalysed by adenosine deaminase: Ada.
- Deoxyadenosine <=> Adenine. Deoxyadenosine + Orthophosphate <=> Adenine + 2-Deoxy-D-ribose 1-phosphate (R02557, EC 2.4.2.1). Catalysed by purine-nucleoside phosphorylase: Pnp, Pnp2.

Name of this pathway: Nucleotide metabolism - Mus musculus (house mouse)
KEGG pathway mmu01232
Class: Pathway map

## Modules complete in this genome
- Adenine ribonucleotide biosynthesis, IMP => ADP,ATP (M00049)
- Guanine ribonucleotide biosynthesis, IMP => GDP,GTP (M00050)
- Pyrimidine ribonucleotide biosynthesis, UMP => UDP/UTP,CDP/CTP (M00052)
- Deoxyribonucleotide biosynthesis, ADP/GDP/CDP/UDP => dATP/dGTP/dCTP/dUTP (M00053)
- Pyrimidine deoxyribonucleotide biosynthesis, UDP => dTTP (M00938)
- Guanine ribonucleotide degradation, GMP => Urate (M00959)
- Adenine ribonucleotide degradation, AMP => Urate (M00958)
